Shigella flexneri 2a str. 2457T (cnapy-org/metabolic-pathway-maps): Unassigned
Organism: Shigella flexneri 2a str. 2457T
26 reactions and 30 genes.

1. Aconitate isomerase (spontaneous) (ACONIs), EC 5.3.3.7
   Trans-Aconitate <-> Cis-Aconitate  (cytosol)
   Genes: thrL [S0001]

2. Trans-aconitate methyltransferase (ACONMT), EC 2.1.1.144
   Trans-Aconitate + S-Adenosyl-L-methionine -> E-3-carboxy-2-pentenedioate 6-methyl ester + S-Adenosyl-L-homocysteine  (cytosol)
   Genes: S1702

3. Apolipoprotein N-acyltransferase (phosphatidylethanolamine, periplasm) (ALPATE160pp)
   Applipoprotein + Phosphatidylethanolamine (dihexadecanoyl, n-C16:0) -> 2-Acyl-sn-glycero-3-phosphoethanolamine (n-C16:0) + Lipoprotein  (periplasm)
   Genes: lnt [S0647] and lpp [S1839]

4. Apolipoprotein N-acyltransferase (phosphatidylglycerol, periplasm) (ALPATG160pp)
   Applipoprotein + Phosphatidylglycerol (dihexadecanoyl, n-C16:0) -> 2-Acyl-sn-glycero-3-phosphoglycerol (n-C16:0) + Lipoprotein  (periplasm)
   Genes: lnt [S0647] and lpp [S1839]

5. ATP maintenance requirement (ATPM), EC 3.6.1.15, 3.6.1.3, 3.6.1.5
   ATP + H2O -> ADP + H+ + Phosphate  (cytosol)

6. Catalase (CAT), EC 1.11.1.21, 1.11.1.6
   2 Hydrogen peroxide -> 2 H2O + O2  (cytosol)
   Genes: katE [S1613] or katG [S3727] Closed in the default model.

7. Carbamate kinase (CBMKr), EC 2.7.2.2
   ATP + CO2 + Ammonium <-> ADP + Carbamoyl phosphate + 2 H+  (cytosol)
   Genes: arcC [S0460]

8. Cyanide sulfurtransferase (CYANST), EC 2.8.1.1
   Hydrogen cyanide + Thiosulfate -> H+ + Sulfite + Thiocyanate  (cytosol)
   Genes: glpE [S4317]

9. DsbA protein reoxidation reaction (aerobic) (DSBAO1)
   Periplasmic protein disulfide isomerase I (reduced) [periplasm] + Ubiquinone-8 [cytosol] -> Periplasmic protein disulfide isomerase I (oxidized) [periplasm] + Ubiquinol-8 [cytosol]
   Genes: dsbA [S3816] and dsbB [S1262]

10. DsbA protein reoxidation reaction (anaerobic) (DSBAO2)
   Periplasmic protein disulfide isomerase I (reduced) [periplasm] + Menaquinone 8 [cytosol] -> Periplasmic protein disulfide isomerase I (oxidized) [periplasm] + Menaquinol 8 [cytosol]
   Genes: dsbA [S3816] and dsbB [S1262]

11. DsbC:glutathione thiotransferase (DSBCGT)
   Protein disulfide isomerase II (oxidized) + 2 Reduced glutathione -> Protein disulfide isomerase II (reduced) + Oxidized glutathione  (periplasm)
   Genes: dsbC [S3078]

12. DsbD reductase (DSBDR)
   Fused thiol:disulfide interchange protein (oxidized) + Reduced thioredoxin -> Fused thiol:disulfide interchange protein (reduced) + Oxidized thioredoxin  (cytosol)
   Genes: (dsbD [S4557] and trxC [S2817]) or (dsbD [S4557] and trxA [S3905])

13. DsbG:glutathione thiotransferase (DSBGGT)
   Periplasmic disulfide isomerase/thiol-disulphide oxidase (oxidized) + 2 Reduced glutathione -> Periplasmic disulfide isomerase/thiol-disulphide oxidase (reduced) + Oxidized glutathione  (periplasm)
   Genes: dsbG [S0528]

14. Flavodoxin reductase (NADPH) (FLDR2)
   2 Flavodoxin semi oxidized + NADPH -> 2 Flavodoxin reduced + H+ + NADP+  (cytosol)
   Genes: (fldA [S0620] and fpr [S3745]) or (fldB [S3080] and fpr [S3745])

15. Glutaredoxin reductase (GRXR), EC 1.8.4.2
   Glutaredoxin (oxidized) + 2 Reduced glutathione -> Glutaredoxin (reduced) + Oxidized glutathione  (cytosol)
   Genes: ydhD [S1814] or grxB [S1148] or grxC [S4119] or grxA [S0845]

16. Glutathione peridoxase (GTHPi_copy1), EC 1.11.1.9
   2 Reduced glutathione + Hydrogen peroxide -> Oxidized glutathione + 2 H2O  (cytosol)
   Genes: btuE [S1638]

17. HCO3 equilibration reaction (HCO3E), EC 4.2.1.1
   CO2 + H2O <-> H+ + Bicarbonate  (cytosol)
   Genes: yadF [S0125]

18. Oxamate transcarbamoylase (OXAMTC), EC 2.1.3.5
   Oxalureate + Phosphate -> Carbamoyl phosphate + Oxamate  (cytosol)

19. Phosphonate hydrogenase (periplasm) (PPTHpp)
   H2O + Phosphonate -> H2 + Phosphate  (periplasm)
   Genes: phoA [S0252]

20. Selenophosphate synthase (SELNPS), EC 2.7.9.3
   ATP + H2O + Selenide -> AMP + Phosphate + Selenophosphate  (cytosol)
   Genes: selD [S1574]

21. Superoxide dismutase (SPODM), EC 1.15.1.1
   2 H+ + 2 Superoxide anion -> Hydrogen peroxide + O2  (cytosol)
   Genes: sodA [S3763] or sodB [S1816] Closed in the default model.

22. Superoxide dismutase (SPODMpp), EC 1.15.1.1
   2 H+ + 2 Superoxide anion -> Hydrogen peroxide + O2  (periplasm)
   Genes: sodC [S1805] Closed in the default model.

23. Hydrogen peroxide reductase (thioredoxin) (THIORDXi), EC 1.11.1.15, 1.11.1.16
   Hydrogen peroxide + Reduced thioredoxin -> 2 H2O + Oxidized thioredoxin  (cytosol)
   Genes: (bcp [S2673] and trxC [S2817]) or (bcp [S2673] and trxA [S3905]) or btuE [S1638]

24. Uricase (URIC), EC 1.7.3.3
   2 H2O + O2 + Urate -> Allantoin + CO2 + Hydrogen peroxide  (cytosol)

25. Flavodoxin reductase (NADPH) (FLDR), EC 1.19.1.1, 1.19.1.
   Flavodoxin (oxidized) - obsolete + H+ + NADPH -> Flavodoxin (reduced) - obsolete + NADP+  (cytosol)
   Genes: (fldA [S0620] and fpr [S3745]) or (fldB [S3080] and fpr [S3745])

26. Glutathione peridoxase (GTHPi_copy2), EC 1.11.1.9
   2 Reduced glutathione + Hydrogen peroxide -> Oxidized glutathione + 2 H2O  (cytosol)
   Genes: btuE [S1638]